Pathway: Sulfur cycle - Tenacibaculum tangerinum
KEGG pathway ttg01320
Organism: Tenacibaculum tangerinum (Prokaryotes > Bacteria > Bacteroidota > Tenacibaculum)
Projected from a reference pathway through KEGG orthologs, so not all of it need apply to this organism.
Only part of this genome's gene assignments is listed here.
Class: Pathway map

Reactions
  Sulfate => Adenylyl sulfate. ATP + Sulfate <=> Diphosphate + Adenylyl sulfate (R00529, EC 2.7.7.4). Catalysed by sulfate adenylyltransferase subunit 1: P8625_00505; sulfate adenylyltransferase subunit 2: cysD (P8625_00500).
  3'-Phosphoadenylyl sulfate => Sulfite. Thioredoxin + 3'-Phosphoadenylyl sulfate <=> Thioredoxin disulfide + Sulfite + Adenosine 3',5'-bisphosphate (R02021, EC 1.8.4.8). Catalysed by phosphoadenosine phosphosulfate reductase: P8625_00495.
